One subsystem of model_modified (SysBioChalmers/EnzymeConstrained_humanModels), a genome-scale metabolic model of Homo sapiens: 4 reactions and 3 genes.

reaction | equation | compartment | EC | gene rule | PMID
HMR_1533 | 5alpha-cholesta-7,24-dien-3beta-ol + H+ + NADPH => lathosterol + NADP+ | cytosol | 1.3.1.72 | DHCR24 | -
HMR 1557 | H+ + lathosterol + NADH + O2 => 2 H2O + NAD+ + provitamin D3 | cytosol | 1.14.21.6 | SC5D | -
Cholesterol:NADP+ Delta7-Oxidoreductase | H+ + NADPH + provitamin D3 => cholesterol + NADP+ | cytosol | 1.3.1.21 | DHCR7 | -
HMR_1558 | H+ + lathosterol + NADPH + O2 => 2 H2O + NADP+ + provitamin D3 | cytosol | 1.14.21.6 | SC5D | -

Genes: DHCR24, SC5D, DHCR7

Subsystem: Cholesterol biosynthesis 2